One subsystem of BiGGr 562_11479, a genome-scale metabolic model of Escherichia coli (genome 562.11479): 22 reactions and 23 genes.
The model file names no subsystems; reactions are grouped by the subsystem or pathway that their identifiers have in BiGG, VMH, KEGG or MetaCyc, so a group may be only a fragment of its pathway.

reaction | equation | compartment | EC | gene rule | PMID
Tetraacyldisaccharide 4'kinase | ATP(4-) + 2,3,2',3'-tetrakis(3-hydroxytetradecanoyl)-alpha-D-glucosaminyl-1,6-beta-D-glucosamine 1-phosphate(2-) => ADP(3-) + hydron + lipid IVA(4-) | cytosol | 2.7.1.130 | FHEAKKOM_00500 | -
D-glycero-D-manno-hepose 1-phosphate adenyltransferase | ATP(4-) + D-glycero-beta-D-manno-heptose 1-phosphate(2-) + hydron => ADP-D-glycero-beta-D-manno-heptose(2-) + diphosphate(3-) | cytosol | 2.7.7.70 | FHEAKKOM_03006 | -
ADP-D-glycero-D-manno-heptose epimerase | ADP-D-glycero-beta-D-manno-heptose(2-) => ADP-L-glycero-beta-D-manno-heptose(2-) | cytosol | 5.1.3.20 | FHEAKKOM_02445 | -
heptosyltransferase I (LPS core synthesis) | ADP-L-glycero-beta-D-manno-heptose(2-) + (Kdo)2-lipid A(6-) (E. coli) => ADP(3-) + hydron + heptosyl-(KDO)2-lipid A(6-) | cytosol | 2.4 | FHEAKKOM_02443 | -
3-deoxy-D-manno-octulosonic acid transferase | CMP-3-deoxy-beta-D-manno-octulosonate(2-) + lipid IVA(4-) => cytidine 5'-monophosphate(2-) + hydron + (KDO)-lipid IVA(5-) | cytosol | 2.4.99.12 | FHEAKKOM_02434 | -
3-deoxy-D-manno-octulosonic acid transferase | CMP-3-deoxy-beta-D-manno-octulosonate(2-) + (KDO)-lipid IVA(5-) => cytidine 5'-monophosphate(2-) + hydron + (KDO)2-lipid IVA(6-) | cytosol | 2.4.99.13 | FHEAKKOM_02434 | -
sedoheptulose 7-phosphate isomerase | sedoheptulose 7-phosphate(2-) => D-glycero-D-manno-heptose 7-phosphate(2-) | cytosol | 5.3.1.28 | FHEAKKOM_01202 | -
D-glycero-D-manno-heptose 7-phosphate kinase | ATP(4-) + D-glycero-D-manno-heptose 7-phosphate(2-) => ADP(3-) + D-glycero-beta-D-manno-heptose 1,7-bisphosphate(4-) + hydron | cytosol | - | FHEAKKOM_03006 | -
D-glycero-D-manno-heptose 1,7-bisphosphate phosphatase | D-glycero-beta-D-manno-heptose 1,7-bisphosphate(4-) + H2O => D-glycero-beta-D-manno-heptose 1-phosphate(2-) + phosphate | cytosol | - | FHEAKKOM_01235 | -
3-deoxy -D-manno-octulosonic -acid 8-phosphate synthase | aldehydo-D-arabinose 5-phosphate(2-) + H2O + phosphonatoenolpyruvate => 3-deoxy-alpha-D-manno-2-octulosonate-8-phosphate(3-) + phosphate | cytosol | 2.5.1.55 | FHEAKKOM_00201 | -
3-deoxy-manno-octulosonate-8-phosphatase | H2O + 3-deoxy-alpha-D-manno-2-octulosonate-8-phosphate(3-) => 3-deoxy-alpha-D-manno-oct-2-ulosonate + phosphate | cytosol | 3.1.3.45 | FHEAKKOM_02859 | -
3-deoxy-manno-octulosonate cytidylyltransferase | CTP(4-) + 3-deoxy-alpha-D-manno-oct-2-ulosonate => CMP-3-deoxy-beta-D-manno-octulosonate(2-) + diphosphate(3-) | cytosol | 2.7.7.38 | FHEAKKOM_00497 | -
UDP-3-O-acetylglucosamine deacetylase | H2O + UDP-3-O-[(3R)-3-hydroxytetradecanoyl]-N-acetylglucosamine(2-) => acetate + UDP-3-O-[(3R)-3-hydroxytetradecanoyl]-alpha-D-glucosamine(1-) | cytosol | 3.5.1.108 | FHEAKKOM_01338 | -
lipid A transport via ABC system (periplasm) | ATP(4-) [cytosol] + H2O [cytosol] + (Kdo)2-lipid A(6-) (E. coli) [cytosol] => ADP(3-) [cytosol] + hydron [cytosol] + (Kdo)2-lipid A(6-) (E. coli) [periplasm] + phosphate [cytosol] | several | - | FHEAKKOM_00501 | -
lipid A transport via ABC system (periplasm to extracellular) | ATP(4-) [cytosol] + H2O [cytosol] + (Kdo)2-lipid A(6-) (E. coli) [periplasm] => ADP(3-) [cytosol] + hydron [cytosol] + (Kdo)2-lipid A(6-) (E. coli) [extracellular space] + phosphate [cytosol] | several | - | FHEAKKOM_01689 and FHEAKKOM_01690 and FHEAKKOM_02858 and FHEAKKOM_02856 and FHEAKKOM_02857 and FHEAKKOM_01377 and FHEAKKOM_00783 | -
enterobacterial common antigen transferase (flippase, cytoplasm to periplasm) | alpha-D-FucNAc4-(1->4)-beta-D-ManNAcA-(1->4)-D-GlcNAc-undecaprenyl diphosphate(3-) [cytosol] => alpha-D-FucNAc4-(1->4)-beta-D-ManNAcA-(1->4)-D-GlcNAc-undecaprenyl diphosphate(3-) [periplasm] | several | - | FHEAKKOM_02241 | -
UDP-glucuronate C-4'' decarboxylase | NAD(1-) + UDP-alpha-D-glucuronate(3-) => CO2 + NADH(2-) + UDP-beta-L-threo-pentopyranos-4-ulose(2-) | cytosol | 1.1.1.305 | FHEAKKOM_03980 | -
UDP-4''-ketopentose:UDP-4-amino-4-deoxy-L-arabinose aminotransferase | L-glutamate(1-) + UDP-beta-L-threo-pentopyranos-4-ulose(2-) <=> 2-oxoglutarate(2-) + UDP-4-amino-4-deoxy-beta-L-arabinopyranose(1-) | cytosol | 2.6.1.87 | FHEAKKOM_03982 | -
UDP-L-Ara4N formyltransferase | (6R)-10-formyltetrahydrofolate(2-) + UDP-4-amino-4-deoxy-beta-L-arabinopyranose(1-) => hydron + (6S)-5,6,7,8-tetrahydrofolate(2-) + UDP-4-deoxy-4-formamido-beta-L-arabinopyranose(2-) | cytosol | 2.1.2.13 | FHEAKKOM_03980 | -
undecaprenyl phosphate transport (cytoplasm to periplasm) | ditrans,polycis-undecaprenyl phosphate(2-) [periplasm] => ditrans,polycis-undecaprenyl phosphate(2-) [cytosol] | several | - | - | -
KDO(2)-lipid IV A transport via ABC system (periplasm to extracellular) | ATP(4-) [cytosol] + H2O [cytosol] + (KDO)2-lipid IVA(6-) [periplasm] => ADP(3-) [cytosol] + hydron [cytosol] + (KDO)2-lipid IVA(6-) [extracellular space] + phosphate [cytosol] | several | - | FHEAKKOM_01689 and FHEAKKOM_01690 and FHEAKKOM_02858 and FHEAKKOM_02856 and FHEAKKOM_02857 and FHEAKKOM_01377 and FHEAKKOM_00783 | -
3-hydroxybenzoyl-CoA thioesterase | 3-hydroxybenzoyl-CoA(4-) + H2O => 3-hydroxybenzoic acid + coenzyme A(4-) | cytosol | - | FHEAKKOM_00828 | -

Genes: FHEAKKOM_02434, FHEAKKOM_00500, FHEAKKOM_00497, FHEAKKOM_01235, FHEAKKOM_01202, FHEAKKOM_02445, FHEAKKOM_03006, FHEAKKOM_00201, FHEAKKOM_02859, FHEAKKOM_01338, FHEAKKOM_00501, FHEAKKOM_02241, FHEAKKOM_03980, FHEAKKOM_03982, FHEAKKOM_02443, FHEAKKOM_01689, FHEAKKOM_01690, FHEAKKOM_02858, FHEAKKOM_02856, FHEAKKOM_02857, FHEAKKOM_01377, FHEAKKOM_00783, FHEAKKOM_00828

Subsystem: Lipopolysaccharide Biosynthesis / Recycling